One subsystem of Path2Models BMID000000142586, a genome-scale metabolic model of Brucella melitensis (strain M28): 26 reactions and 13 genes.
The model assigns no subsystems; reactions are grouped by the KEGG pathway of their KEGG reaction, so a group may be only a fragment of its pathway. Arrows are two-way because the pipeline did not curate directions.

1. 5,10-Methylenetetrahydrofolate:dUMP C-methyltransferase, EC 2.1.1.45
   (6R)-5,10-methylenetetrahydrofolate + dUMP ⇌ dTMP + dihydrofolate(2-)  (intracellular)
   Genes: BM28_A1411
   KEGG R02101

2. 5,6,7,8-tetrahydrofolate:NAD+ oxidoreductase, EC 1.5.1.3
   H(+) + NADH(2-) + dihydrofolate(2-) ⇌ (6S)-5,6,7,8-tetrahydrofolate + NAD(+)  (intracellular)
   Genes: BM28_A1410
   KEGG R00936

3. dihydrofolate:NAD+ oxidoreductase, EC 1.5.1.3
   H(+) + NADH(2-) + folate ⇌ dihydrofolate(2-) + NAD(+)  (intracellular)
   Genes: BM28_A1410
   KEGG R02235

4. 5,6,7,8-tetrahydrofolate:NADP+ oxidoreductase, EC 1.5.1.3
   H(+) + dihydrofolate(2-) + NADPH ⇌ NADP(+) + (6S)-5,6,7,8-tetrahydrofolate  (intracellular)
   Genes: BM28_A1410
   KEGG R00939

5. dihydrofolate:NADP+ oxidoreductase, EC 1.5.1.3
   H(+) + NADPH + folate ⇌ dihydrofolate(2-) + NADP(+)  (intracellular)
   Genes: BM28_A1410
   KEGG R02236

6. 5-methyltetrahydrofolate:NADP+ oxidoreductase, EC 1.5.1.20, 1.7.99.5
   H(+) + (6R)-5,10-methylenetetrahydrofolate + NADPH ⇌ 5-methyltetrahydrofolate(2-) + NADP(+)  (intracellular)
   Genes: BM28_A1463
   KEGG R01224

7. 5-Methyltetrahydrofolate:L-homocysteine S-methyltransferase, EC 2.1.1.13, 2.1.1.14
   L-methionine zwitterion + (6S)-5,6,7,8-tetrahydrofolate ⇌ homocysteine zwitterion + 5-methyltetrahydrofolate(2-)  (intracellular)
   Genes: BM28_A0201
   KEGG R00946

8. 5-methyltetrahydrofolate:NAD+ oxidoreductase, EC 1.5.1.20
   H(+) + NADH(2-) + (6R)-5,10-methylenetetrahydrofolate ⇌ 5-methyltetrahydrofolate(2-) + NAD(+)  (intracellular)
   Genes: BM28_A1463
   KEGG R07168

9. 5-methyltetrahydrofolate:ferredoxin oxidoreductase, EC 1.5.7.1
   2 H(+) + 2 reduced ferredoxin + (6R)-5,10-methylenetetrahydrofolate ⇌ 2 oxidized ferredoxin + 5-methyltetrahydrofolate(2-)  (intracellular)
   Genes: BM28_A1463
   KEGG R01217

10. 5,6,7,8-tetrahydrofolate:NAD+ oxidoreductase, EC 1.5.1.3
   2 H(+) + 2 NADH(2-) + folate ⇌ (6S)-5,6,7,8-tetrahydrofolate + 2 NAD(+)  (intracellular)
   Genes: BM28_A1410
   KEGG R00937

11. 5,10-methylenetetrahydrofolate:NAD+ oxidoreductase, EC 1.5.1.15, 1.5.1.5
   (6R)-5,10-methylenetetrahydrofolate + NAD(+) ⇌ NADH(2-) + (6R)-5,10-methenyltetrahydrofolate  (intracellular)
   Genes: BM28_B0746
   KEGG R01218

12. R04326, EC 2.1.2.2
   H2O + N(1)-(5-phospho-D-ribosyl)glycinamide(1-) + (6R)-5,10-methenyltetrahydrofolate ⇌ 2 H(+) + N(2)-formyl-N(1)-(5-phospho-D-ribosyl)glycinamide(2-) + (6S)-5,6,7,8-tetrahydrofolate  (intracellular)
   Genes: BM28_A0720
   KEGG R04326

13. 10-Formyltetrahydrofolate:5'-phosphoribosylglycinamide formyltransferase, EC 2.1.2.2
   H(+) + N(2)-formyl-N(1)-(5-phospho-D-ribosyl)glycinamide(2-) + (6S)-5,6,7,8-tetrahydrofolate ⇌ 10-formyltetrahydrofolate(2-) + N(1)-(5-phospho-D-ribosyl)glycinamide(1-)  (intracellular)
   Genes: BM28_A0720 or BM28_A1811
   KEGG R04325

14. 10-Formyltetrahydrofolate:5'-phosphoribosyl-5-amino-4-imidazolecarboxamide formyltransferase, EC 2.1.2.3
   10-formyltetrahydrofolate(2-) + 5-amino-1-(5-phospho-D-ribosyl)imidazole-4-carboxamide(2-) ⇌ 5-formamido-1-(5-phospho-D-ribosyl)imidazole-4-carboxamide(2-) + (6S)-5,6,7,8-tetrahydrofolate  (intracellular)
   Genes: BM28_A1811 or BM28_A0720
   KEGG R04560

15. 5,10-Methylenetetrahydrofolate:glycine hydroxymethyltransferase, EC 2.1.2.1
   (6R)-5,10-methylenetetrahydrofolate + H2O + glycine ⇌ L-serine + (6S)-5,6,7,8-tetrahydrofolate  (intracellular)
   Genes: BM28_A0774 or BM28_B0695
   KEGG R00945

16. S-aminomethyldihydrolipoylprotein:(6S)-tetrahydrofolate aminomethyltransferase (ammonia-forming), EC 2.1.2.10
   NH4(+) + dihydrolipoylprotein + (6R)-5,10-methylenetetrahydrofolate ⇌ (6S)-5,6,7,8-tetrahydrofolate + S(8)-aminomethyldihydrolipoylprotein  (intracellular)
   Genes: BM28_B0695 or BM28_A0774
   KEGG R04125

17. 10-Formyltetrahydrofolate amidohydrolase, EC 3.5.1.10
   H2O + 10-formyltetrahydrofolate(2-) ⇌ H(+) + formate + (6S)-5,6,7,8-tetrahydrofolate  (intracellular)
   Genes: BM28_B0874
   KEGG R00944

18. Formate:tetrahydrofolate ligase (ADP-forming), EC 3.5.4.9, 6.3.4.3
   ATP + formate + (6S)-5,6,7,8-tetrahydrofolate ⇌ 10-formyltetrahydrofolate(2-) + ADP + phosphate  (intracellular)
   Genes: BM28_A0720 or BM28_A1811
   KEGG R00943

19. 5,10-Methenyltetrahydrofolate 5-hydrolase (decyclizing), EC 3.5.4.9, 6.3.4.3
   H2O + (6R)-5,10-methenyltetrahydrofolate ⇌ H(+) + 10-formyltetrahydrofolate(2-)  (intracellular)
   Genes: BM28_B0746
   KEGG R01655

20. 10-Formyltetrahydrofolate:L-methionyl-tRNA N-formyltransferase, EC 2.1.2.9
   (6S)-5,6,7,8-tetrahydrofolate + N-formylmethionyl-tRNA(fMet) ⇌ 10-formyltetrahydrofolate(2-) + Met-tRNA(Met)  (intracellular)
   Genes: BM28_B1011
   KEGG R03940

21. 5,6,7,8-tetrahydrofolate:NADP+ oxidoreductase, EC 1.5.1.3
   2 H(+) + 2 NADPH + folate ⇌ 2 NADP(+) + (6S)-5,6,7,8-tetrahydrofolate  (intracellular)
   Genes: BM28_A1410
   KEGG R00940

22. 5,10-methylenetetrahydrofolate:NADP+ oxidoreductase, EC 1.5.1.5
   (6R)-5,10-methylenetetrahydrofolate + NADP(+) ⇌ (6R)-5,10-methenyltetrahydrofolate + NADPH  (intracellular)
   Genes: BM28_B0746
   KEGG R01220

23. 5-Formyltetrahydrofolate cyclo-ligase (ADP-forming), EC 6.3.3.2
   H(+) + ATP + 5-Formyltetrahydrofolate ⇌ H(+) + (6R)-5,10-methenyltetrahydrofolate + ADP + phosphate  (intracellular)
   Genes: BM28_A1724
   KEGG R02301

24. S-Aminomethyldihydrolipoylprotein:(6S)-tetrahydrofolate aminomethyltransferase (ammonia-forming), EC 2.1.2.10
   H2O + (6R)-5,10-methenyltetrahydrofolate ⇌ H(+) + 5-Formyltetrahydrofolate  (intracellular)
   Genes: BM28_B0695
   KEGG R02300

25. 5-Formiminotetrahydrofolate:L-glutamate N-formiminotransferase, EC 2.1.2.5, 4.3.1.4
   L-glutamate + 5-formimidoyltetrahydrofolate(2-) ⇌ N-formimidoyl-L-glutamate(1-) + (6S)-5,6,7,8-tetrahydrofolate  (intracellular)
   Genes: BM28_B0900
   KEGG R02287

26. 5,10-Methylenetetrahydrofolate:D-alanine 2-hydroxymethyltransferase, EC 2.1.2.7
   D-alanine zwitterion + (6R)-5,10-methylenetetrahydrofolate + H2O ⇌ 2-methylserine zwitterion + (6S)-5,6,7,8-tetrahydrofolate  (intracellular)
   Genes: BM28_A0774 or BM28_B0695
   KEGG R01225

Genes: BM28_A0720, BM28_A1811, BM28_A1411, BM28_A0774, BM28_B0695, BM28_A0201, BM28_B0874, BM28_A1410, BM28_A1463, BM28_B0746, BM28_A1724, BM28_B1011, BM28_B0900

Subsystem: One carbon pool by folate